One subsystem of Roseibacterium-elongatum (paromita98/RECONSTRUCTION-OF-GENOME-SCALE-METABOLIC-MODEL), a genome-scale metabolic model of Roseicyclus elongatus: 5 reactions.

reaction | equation | compartment | EC | gene rule | PMID
5-Dehydro-4-deoxy-D-glucarate tartronate-semialdehyde-lyase | 5-Dehydro-4-deoxy-D-glucarate <=> Pyruvate + Tartronate semialdehyde | cytosol | 4.1.2.20 | - | -
rxn02346 | Pyruvate + Tartronate semialdehyde <=> 2-Dehydro-3-deoxy-D-glucarate | cytosol | 4.1.2.20 | - | -
(R)-Glycerate:NAD+ oxidoreductase | H+ + Tartronate semialdehyde + NADH => NAD + Glycerate | cytosol | 1.1.1.60 | - | -
ATP:(R)-glycerate 2-phosphotransferase | ATP + Glycerate => H+ + ADP + 2-Phospho-D-glycerate | cytosol | 2.7.1.165 | - | -
(R)-Glycerate:NADP+ oxidoreductase | H+ + Tartronate semialdehyde + NADPH => NADP + Glycerate | cytosol | 1.1.1.60 | - | -

Subsystem: D-glucarate degradation I